Bacillus subtilis subsp. subtilis str. 168 SEED model (ModelSEED/ProjectNotebooks): Pantothenate and CoA biosynthesis
Organism: Bacillus subtilis subsp. subtilis str. 168
13 reactions and 14 genes.
The model file names no subsystems; reactions are grouped by the subsystem or pathway that their identifiers have in BiGG, VMH, KEGG or MetaCyc, so a group may be only a fragment of its pathway.

reaction | equation | compartment | EC | gene rule | PMID
rxn00003: 2-Acetolactate pyruvate-lyase (carboxylating) | 2 Pyruvate + H+ -> CO2 + ALCTT | cytosol | 2.2.1.6 | (peg.3608) or (peg.2833 and peg.2834) | -
rxn02186: 2,3-Dihydroxy-3-methylbutanoate:NADP+ oxidoreductase (isomerizing) | NADPH + H+ + ALCTT <-> NADP + 2,3-Dihydroxy-isovalerate | cytosol | 1.1.1.86 | peg.2832 | -
rxn00898: 2,3-Dihydroxy-3-methylbutanoate hydro-lyase | 2,3-Dihydroxy-isovalerate -> H2O + 3-Methyl-2-oxobutanoate | cytosol | 4.2.1.9 | peg.2193 | -
rxn00912: 5,10-Methylenetetrahydrofolate:3-methyl-2-oxobutanoate | H2O + 3-Methyl-2-oxobutanoate + 5-10-Methylenetetrahydrofolate -> Tetrahydrofolate + 2-Dehydropantoate | cytosol | 2.1.2.11 | peg.2247 | -
rxn01790: (R)-Pantoate:NADP+ 2-oxidoreductase | NADPH + H+ + 2-Dehydropantoate -> NADP + Pantoate | cytosol | 1.1.1.169 | peg.1513 | -
rxn02130: (R)-pantetheine amidohydrolase | H2O + Pantetheine -> PAN + Cysteamine | cytosol | 3.5.1.92 | peg.302 | -
rxn12510: ATP:pantothenate 4'-phosphotransferase | ATP + PAN -> ADP + 4-phosphopantothenate | cytosol | 2.7.1.33 | peg.2381 | -
rxn02341: N-[(R)-4'-Phosphopantothenoyl]-L-cysteine carboxy-lyase | H+ + (R)-4'-Phosphopantothenoyl-L-cysteine -> CO2 + Phosphopantetheine | cytosol | 4.1.1.36 | peg.1572 | -
rxn02128: ATP:pantothenate 4'-phosphotransferase | ATP + Pantetheine <-> ADP + Phosphopantetheine | cytosol | 2.7.1.33 | peg.2381 | -
rxn02175: ATP:pantetheine-4'-phosphate adenylyltransferase | ATP + Phosphopantetheine <-> PPi + Dephospho-CoA | cytosol | 2.7.7.3 | peg.1504 | -
rxn00100: ATP:dephospho-CoA 3'-phosphotransferase | ATP + Dephospho-CoA -> ADP + CoA | cytosol | 2.7.1.24 | peg.2909 | -
rxn06023: CoA:apo-[acyl-carrier-protein] pantetheinephosphotransferase | CoA + apo-ACP -> Adenosine 3-5-bisphosphate + ACP | cytosol | 2.7.8.7 | peg.462 | -
rxn06022: [Acyl-carrier-protein] 4'-pantetheine-phosphohydrolase | H2O + ACP -> Phosphopantetheine + apo-ACP | cytosol | 3.1.4.14 | peg.1927 | -